Sulfur cycle - Mycobacterium basiliense
KEGG pathway mbai01320
Organism: Mycobacterium basiliense (Prokaryotes > Bacteria > Actinomycetota > Mycobacterium)
Derived from the reference map by orthology, which does not show that the pathway is active here.
Class: Pathway map

Assimilatory sulfate reduction, sulfate => H2S (module M00176, complete in this genome)
(1) Sulfate => Adenylyl sulfate. ATP + Sulfate <=> Diphosphate + Adenylyl sulfate (R00529, EC 2.7.7.4). Catalysed by bifunctional enzyme CysN/CysC: cysNC (MB901379_03607); sulfate adenylyltransferase subunit 2: cysD (MB901379_03608).
(2) Adenylyl sulfate => 3'-Phosphoadenylyl sulfate. ATP + Adenylyl sulfate <=> ADP + 3'-Phosphoadenylyl sulfate (R00509, EC 2.7.1.25). Catalysed by bifunctional enzyme CysN/CysC: cysNC.
(3) 3'-Phosphoadenylyl sulfate => Sulfite. Thioredoxin + 3'-Phosphoadenylyl sulfate <=> Thioredoxin disulfide + Sulfite + Adenosine 3',5'-bisphosphate (R02021, EC 1.8.4.8). Catalysed by phosphoadenosine phosphosulfate reductase: cysH_1 (MB901379_03062), cysH_2 (MB901379_03295).
(4) Sulfite => Hydrogen sulfide. Hydrogen sulfide + 3 NADP+ + 3 H2O <=> Sulfite + 3 NADPH + 3 H+ (R00858, EC 1.8.1.2). Catalysed by sulfite reductase (NADPH) flavoprotein alpha-component: narB (MB901379_03224). Alternatively: Hydrogen sulfide + 6 Oxidized ferredoxin + 3 H2O <=> Sulfite + 6 Reduced ferredoxin + 6 H+ (R00859, EC 1.8.7.1). Catalysed by sulfite reductase (ferredoxin): sir_1 (MB901379_03061), sir_2 (MB901379_03294).

Further reactions
* Hydrogen sulfide => L-Cysteine. O-Acetyl-L-serine + Hydrogen sulfide <=> L-Cysteine + Acetate (R00897, EC 2.5.1.47). Catalysed by cysteine synthase: cysK1 (MB901379_03228), sbnA_2 (MB901379_04578).

Modules complete in this genome
* Cysteine biosynthesis, serine => cysteine (M00021)
* Assimilatory sulfate reduction, sulfate => H2S (M00176)
